One subsystem of Path2Models BMID000000140540, a genome-scale metabolic model of Alkalilimnicola ehrlichei (strain MLHE-1): 4 reactions and 4 genes.
The model assigns no subsystems; reactions are grouped by the KEGG pathway of their KEGG reaction, so a group may be only a fragment of its pathway. Arrows are two-way because the pipeline did not curate directions.

1. Geranylgeranyl-diphosphate:geranylgeranyl-diphosphate geranylgeranyltransferase, EC 2.5.1.32, 2.5.1.99
   2 Geranylgeranyl diphosphate ⇌ diphosphate(3-) + (1R,2R,3R)-prephytoene diphosphate  (intracellular)
   Genes: Mlg_0906

2. prephytoene diphosphate:geranylgeranyl-diphosphate geranylgeranyltransferase, EC 2.5.1.32
   diphosphate(3-) + 15-cis-phytoene ⇌ (1R,2R,3R)-prephytoene diphosphate  (intracellular)
   Genes: Mlg_0906 or MetaCyc_GHAX_935_MONOMER

3. prephytoene diphosphate:geranylgeranyl-diphosphate geranylgeranyltransferase, EC 2.5.1.32, 2.5.1.99
   diphosphate(3-) + all-trans-phytoene ⇌ (1R,2R,3R)-prephytoene diphosphate  (intracellular)
   Genes: Mlg_0906 or MetaCyc_GHAX_935_MONOMER

4. farnesyl-diphosphate:farnesyl-diphosphate farnesyltransferase, EC 2.5.1.-, 2.5.1.103, 2.5.1.21, 2.5.1.96
   2 Farnesyl diphosphate ⇌ diphosphate(3-) + presqualene diphosphate  (intracellular)
   Genes: Mlg_2690 or MetaCyc_GHAX_935_MONOMER or MetaCyc_GHAX_2744_MONOMER

Subsystem: Carotenoid biosynthesis